One subsystem of AGORA2 Escherichia coli O104 H4 str C227 11, a genome-scale metabolic model of Escherichia coli O104 H4 str C227 11, version 2.01: 20 reactions and 15 genes.

- Acetyl-CoA + Butanoyl-CoA <=> 3-Oxohexanoyl-CoA + Coenzyme A in the cytosol. acetyl-CoA C-acyltransferase (butanoyl-CoA) (r) (EC 2.3.1.16), encoded by (C22711_RS27225 or C22711_RS01455) or (C22711_RS01455 or WP_001206184.1 or C22711_RS27225).
- Acetyl-CoA + Hexanoyl-CoA (n-C6:0CoA) <=> 3-Oxooctanoyl-CoA + Coenzyme A in the cytosol. acetyl-CoA C-acyltransferase (hexanoyl-CoA) (r) (EC 2.3.1.16), encoded by C22711_RS27225 or C22711_RS01455.
- Acetyl-CoA + Octanoyl-CoA (n-C8:0CoA) <=> 3-Oxodecanoyl-CoA + Coenzyme A in the cytosol. acetyl-CoA C-acyltransferase (octanoyl-CoA) (r) (EC 2.3.1.16), encoded by C22711_RS01455 or C22711_RS27225.
- Acetyl-CoA + Decanoyl-CoA (n-C10:0CoA) <=> 3-Oxododecanoyl-CoA + Coenzyme A in the cytosol. acetyl-CoA C-acyltransferase (decanoyl-CoA) (r) (EC 2.3.1.16), encoded by C22711_RS27225 or C22711_RS01455.
- Acetyl-CoA + Dodecanoyl-CoA (n-C12:0CoA) <=> 3-Oxotetradecanoyl-CoA + Coenzyme A in the cytosol. acetyl-CoA C-acyltransferase (dodecanoyl-CoA) (r) (EC 2.3.1.16), encoded by C22711_RS27225 or C22711_RS01455.
- Acetyl-CoA + Tetradecanoyl-CoA (n-C14:0CoA) <=> 3-oxopalmitoyl-CoA(4-) + Coenzyme A in the cytosol. acetyl-CoA C-acyltransferase (tetradecanoyl-CoA) (r) (EC 2.3.1.16), encoded by C22711_RS01455 or C22711_RS27225.
- Water + O-Acylcarnitine <=> R total + L-Carnitine + proton in the cytosol. O-Acylcarnitine acylhydrolase, encoded by C22711_RS04920 or WP_000815435.1.
- L-Carnitine + crotonobetainyl-CoA <=> L-Carnitinyl-CoA + crotonobetaine in the cytosol. crotonobetainyl-CoA: carnitine CoA transferase (EC 2.8.3.21), encoded by C22711_RS07285.
- gamma-butyrobetainyl-CoA + Nicotinamide adenine dinucleotide <=> crotonobetainyl-CoA + proton + Nicotinamide adenine dinucleotide - reduced in the cytosol. Butyrobetainyl-CoA conversion to crotonobetainyl-CoA, no gene assigned.
- cis,cis-11,14-eicosadienoyl-CoA + Water => Coenzyme A + Cis,Cis-11,14-Eicosadienoic Acid + proton in the cytosol. Acylcoa Hydrolase, Cis, Cis-11, 14-Eicosadienoyl Coenzyme A, encoded by C22711_RS02415 or C22711_RS24915.
- (13Z,16Z)-Docosadi-13,16-enoyl-CoA + Water <=> Coenzyme A + 13,16-Docosadienoic acid + 2 proton in the cytosol. (13Z,16Z)-Docosadi-13,16-enoyl-CoA hydrolase, encoded by C22711_RS02415 or C22711_RS24915.
- Water + Octanoyl-ACP (n-C8:0ACP) => acyl carrier protein + proton + octanoate (n-C8:0) in the cytosol. fatty-acyl-ACP hydrolase (EC 3.1.2.21), encoded by C22711_RS02415 or C22711_RS24915.
- acyl carrier protein + Acetyl-CoA <=> Acetyl-ACP + Coenzyme A in the cytosol. Acetyl Coenzyme A Acp Transacylase (EC 2.3.1.38), encoded by C22711_RS10280 and C22711_RS10300.
- Decanoyl-ACP (n-C10:0ACP) + Water <=> acyl carrier protein + caprate + proton in the cytosol. fatty-acyl-ACP hydrolase, encoded by C22711_RS24915 or C22711_RS02415.
- acyl carrier protein + Malonyl-CoA <=> Coenzyme A + Malonyl-[acyl-carrier protein] in the cytosol. Malonyl Coenzyme A-Acp Transacylase (EC 2.3.1.85), encoded by C22711_RS10295.
- clupanodonyl CoA + Water => clupanodonic acid + Coenzyme A + proton in the cytosol. Palmitoyl Coenzyme A Hydrolase (EC 3.1.2.2), encoded by C22711_RS02415 or C22711_RS24915.
- 11Z,14Z,17Z-Eicosatrienoyl Coenzyme A + Water => 11,14,17-Eicosatrienoic acid + Coenzyme A + proton in the cytosol. Palmitoyl Coenzyme A Hydrolase (EC 3.1.2.2), encoded by C22711_RS02415 or C22711_RS24915.
- adrenyl coenzyme A + Water => adrenic acid + Coenzyme A + proton in the cytosol. Palmitoyl Coenzyme A Hydrolase (EC 3.1.2.2), encoded by C22711_RS24915 or C22711_RS02415.
- O2 + Palmitoyl-CoA (n-C16:0CoA) + All-trans-Retinol => Retinyl Palmitate + Coenzyme A + Water in the cytosol. Palmitoyl-CoA:retinol O-acyltransferase, encoded by WP_000086722.1 or C22711_RS01690.
- Water + leukotriene C4(2-) <=> L-glutamate + Leukotriene D4 in the cytosol. (5-Glutamyl)-Peptide:Amino-Acid 5-Glutamyltransferase Arachidonic Acid Metabolism (EC 3.4.19.14), encoded by WP_000568407.1 or WP_000513775.1.

Genes: C22711_RS27225, C22711_RS01455, WP_001206184.1, C22711_RS04920, WP_000815435.1, C22711_RS10280, C22711_RS10300, C22711_RS02415, C22711_RS24915, C22711_RS07285, C22711_RS10295, WP_000086722.1, C22711_RS01690, WP_000568407.1, WP_000513775.1

Subsystem: Fatty acid oxidation